One subsystem of KBase model GCF_000179635.2, a genome-scale metabolic model of Hominimerdicola alba 7 = DSM 20455: 95 reactions and 12 genes.
The model file names no subsystems; reactions are grouped by the subsystem or pathway that their identifiers have in BiGG, VMH, KEGG or MetaCyc, so a group may be only a fragment of its pathway.

1. Lysophospholipase L1 (2-acylglycerophosphoethanolamine, n-C16:1) (periplasm), EC 3.1.1.5
   H2O + 1-Acyl-sn-glycero-3-phosphoethanolamine hexadec-9-enoyl ⇌ H+ + Glycerophosphoethanolamine + hexadecenoate  (cytosol)
   Genes: RUMAL_RS14830

2. Lysophospholipase L2 (2-acylglycerophosphoethanolamine, n-C12:0), EC 3.1.1.5
   H2O + 2-Acyl-sn-glycero-3-phosphoethanolamine dodecanoyl ⇌ H+ + Glycerophosphoethanolamine + ddca  (cytosol)
   Genes: RUMAL_RS14830

3. Lysophospholipase L1 (2-acylglycerophosphoethanolamine, n-C18:1) (periplasm), EC 3.1.1.5
   H2O + L-2-Lysophosphatidylethanolamine ⇌ H+ + Glycerophosphoethanolamine + octadecenoate  (cytosol)
   Genes: RUMAL_RS14830

4. Lysophospholipase L2 (2-acylglycerophosphoethanolamine, n-C16:0), EC 3.1.1.5
   H2O + 2-Acyl-sn-glycero-3-phosphoethanolamine (n-C16:0) ⇌ H+ + Palmitate + Glycerophosphoethanolamine  (cytosol)
   Genes: RUMAL_RS14830

5. Lysophospholipase L1 (2-acylglycerophosphotidate, n-C16:0) (periplasm), EC 3.1.1.5
   H2O + 1-hexadecanoyl-sn-glycerol 3-phosphate ⇌ 2 H+ + Glycerol-3-phosphate + Palmitate  (cytosol)
   Genes: RUMAL_RS14830

6. Lysophospholipase L2 (2-acylglycerophosphotidate, n-C12:0), EC 3.1.1.5
   H2O + 2-dodecanoyl-sn-glycerol 3-phosphate ⇌ 2 H+ + Glycerol-3-phosphate + ddca  (cytosol)
   Genes: RUMAL_RS14830

7. Lysophospholipase L1 (2-acylglycerophosphotidate, n-C12:0) (periplasm), EC 3.1.1.5
   H2O + 1-dodecanoyl-sn-glycerol 3-phosphate ⇌ H+ + Glycerol-3-phosphate + ddca  (cytosol)
   Genes: RUMAL_RS14830

8. Lysophospholipase L2 (2-acylglycerophosphotidate, n-C18:1), EC 3.1.1.5
   H2O + 2-octadec-11-enoyl-sn-glycerol 3-phosphate ⇌ 2 H+ + Glycerol-3-phosphate + octadecenoate  (cytosol)
   Genes: RUMAL_RS14830

9. Lysophospholipase L1 (2-acylglycerophosphotidate, n-C18:1) (periplasm), EC 3.1.1.5
   H2O + 1-octadec-11-enoyl-sn-glycerol 3-phosphate ⇌ 2 H+ + Glycerol-3-phosphate + octadecenoate  (cytosol)
   Genes: RUMAL_RS14830

10. sn-Glycerol-3-phosphate:NADP+ 2-oxidoreductase, EC 1.1.1.94
   NADP + Glycerol-3-phosphate ⇌ NADPH + H+ + Glycerone-phosphate  (cytosol)
   Genes: RUMAL_RS10790
   KEGG R00844

11. sn-Glycerol-3-phosphate:NAD+ 2-oxidoreductase, EC 1.1.1.8, 1.1.1.94
   NAD + Glycerol-3-phosphate ⇌ NADH + H+ + Glycerone-phosphate  (cytosol)
   Genes: RUMAL_RS10790
   KEGG R00842

12. glycerol-3-phosphate acyltransferase (C18:0), EC 2.3.1.15
   H+ + Glycerol-3-phosphate + Octadecanoyl-ACP → ACP + 1-octadecanoyl-sn-glycerol 3-phosphate  (cytosol)
   Genes: RUMAL_RS15645 and RUMAL_RS10800

13. Lysophospholipase L1 (2-acylglycerophosphotidate, n-C18:0) (periplasm), EC 3.1.1.5
   H2O + 1-octadecanoyl-sn-glycerol 3-phosphate ⇌ H+ + Glycerol-3-phosphate + ocdca  (cytosol)
   Genes: RUMAL_RS14830

14. Phosphatidylglycerol synthase (n-C16:0), EC 2.7.8.5
   Glycerol-3-phosphate + CDP-1,2-dihexadecanoylglycerol ⇌ CMP + Phosphatidylglycerophosphate dihexadecanoyl  (cytosol)
   Genes: RUMAL_RS11175

15. Phosphatidylglycerol synthase (n-C18:1), EC 2.7.8.5
   Glycerol-3-phosphate + CDP-1,2-dioctadec-11-enoylglycerol ⇌ CMP + Phosphatidylglycerophosphate dioctadec-11-enoyl  (cytosol)
   Genes: RUMAL_RS11175

16. Lysophospholipase L2 (2-acylglycerophosphotidate, n-C18:0), EC 3.1.1.5
   H2O + 2-octadecanoyl-sn-glycerol 3-phosphate ⇌ 2 H+ + Glycerol-3-phosphate + ocdca  (cytosol)
   Genes: RUMAL_RS14830

17. Lysophospholipase L2 (2-acylglycerophosphotidate, n-C16:1), EC 3.1.1.5
   H2O + 2-hexadec-9-enoyl-sn-glycerol 3-phosphate ⇌ 2 H+ + Glycerol-3-phosphate + hexadecenoate  (cytosol)
   Genes: RUMAL_RS14830

18. glycerol-3-phosphate acyltransferase (C12:0), EC 2.3.1.15
   Glycerol-3-phosphate + Dodecanoyl-ACP → ACP + 1-dodecanoyl-sn-glycerol 3-phosphate  (cytosol)
   Genes: RUMAL_RS15645 and RUMAL_RS10800

19. 1-tetradecanoyl-sn-glycerol 3-phosphate O-acyltransferase (n-C12:0), EC 2.3.1.51
   H+ + Dodecanoyl-ACP + 1-dodecanoyl-sn-glycerol 3-phosphate → ACP + 1,2-didodecanoyl-sn-glycerol 3-phosphate  (cytosol)
   Genes: RUMAL_RS05880

20. CDP-diacylglycerol synthetase (n-C12:0), EC 2.7.7.41
   CTP + 1,2-didodecanoyl-sn-glycerol 3-phosphate ⇌ PPi + H+ + CDP-1,2-didodecanoylglycerol  (cytosol)
   Genes: RUMAL_RS10765

21. Phosphatidylserine syntase (n-C12:0), EC 2.7.8.8
   L-Serine + CDP-1,2-didodecanoylglycerol → CMP + 2 H+ + phosphatidylserine didodecanoyl  (cytosol)
   Genes: RUMAL_RS01700

22. Phosphatidylserine decarboxylase (n-C12:0), EC 4.1.1.65
   2 H+ + phosphatidylserine didodecanoyl ⇌ CO2 + phosphatidylethanolamine didodecanoyl  (cytosol)
   Genes: RUMAL_RS01690

23. Phosphatidylglycerol synthase (n-C12:0), EC 2.7.8.5
   Glycerol-3-phosphate + CDP-1,2-didodecanoylglycerol ⇌ CMP + Phosphatidylglycerophosphate didodecanoyl  (cytosol)
   Genes: RUMAL_RS11175

24. diacylglycerol kinase (n-C12:0), EC 2.7.1.107
   ATP + 1,2-Diacyl-sn-glycerol didodecanoyl ⇌ ADP + 1,2-didodecanoyl-sn-glycerol 3-phosphate  (cytosol)
   Genes: RUMAL_RS09305

25. Phosphatidylglycerol synthase (n-C18:0), EC 2.7.8.5
   Glycerol-3-phosphate + CDP-1,2-dioctadecanoylglycerol ⇌ CMP + Phosphatidylglycerophosphate dioctadecanoyl  (cytosol)
   Genes: RUMAL_RS11175

26. phosphatidylglycerol phosphate phosphatase (n-C18:0), EC 3.1.3.27
   H2O + Phosphatidylglycerophosphate dioctadecanoyl → Phosphate + H+ + Phosphatidylglycerol dioctadecanoyl  (cytosol)

27. Lysophospholipase L2 (2-acylglycerophosphotidate, n-C16:0), EC 3.1.1.5
   H2O + 2-hexadecanoyl-sn-glycerol 3-phosphate ⇌ 2 H+ + Glycerol-3-phosphate + Palmitate  (cytosol)
   Genes: RUMAL_RS14830

28. glycerol-3-phosphate acyltransferase (C14:0), EC 2.3.1.15
   Glycerol-3-phosphate + Myristoyl-ACP → ACP + 1-tetradecanoyl-sn-glycerol 3-phosphate  (cytosol)
   Genes: RUMAL_RS15645 and RUMAL_RS10800

29. 1-tetradecanoyl-sn-glycerol 3-phosphate O-acyltransferase (n-C14:0), EC 2.3.1.51
   H+ + Myristoyl-ACP + 1-tetradecanoyl-sn-glycerol 3-phosphate → ACP + 1,2-ditetradecanoyl-sn-glycerol 3-phosphate  (cytosol)
   Genes: RUMAL_RS05880

30. CDP-diacylglycerol synthetase (n-C14:0), EC 2.7.7.41
   CTP + 1,2-ditetradecanoyl-sn-glycerol 3-phosphate ⇌ PPi + H+ + CDP-1,2-ditetradecanoylglycerol  (cytosol)
   Genes: RUMAL_RS10765

31. Phosphatidylserine syntase (n-C14:0), EC 2.7.8.8
   L-Serine + CDP-1,2-ditetradecanoylglycerol → CMP + 2 H+ + phosphatidylserine ditetradecanoyl  (cytosol)
   Genes: RUMAL_RS01700

32. Phosphatidylserine decarboxylase (n-C14:0), EC 4.1.1.65
   2 H+ + phosphatidylserine ditetradecanoyl ⇌ CO2 + phosphatidylethanolamine ditetradecanoyl  (cytosol)
   Genes: RUMAL_RS01690

33. Phosphatidylglycerol synthase (n-C14:0), EC 2.7.8.5
   Glycerol-3-phosphate + CDP-1,2-ditetradecanoylglycerol ⇌ CMP + Phosphatidylglycerophosphate ditetradecanoyl  (cytosol)
   Genes: RUMAL_RS11175

34. diacylglycerol kinase (n-C14:0), EC 2.7.1.107
   ATP + 1,2-Diacyl-sn-glycerol ditetradecanoyl ⇌ ADP + 1,2-ditetradecanoyl-sn-glycerol 3-phosphate  (cytosol)
   Genes: RUMAL_RS09305

35. Lysophospholipase L1 (2-acylglycerophosphotidate, n-C14:0) (periplasm), EC 3.1.1.5
   H2O + 1-tetradecanoyl-sn-glycerol 3-phosphate ⇌ H+ + Glycerol-3-phosphate + Myristic acid  (cytosol)
   Genes: RUMAL_RS14830

36. glycerol-3-phosphate acyltransferase (C18:1), EC 2.3.1.15
   2 H+ + Glycerol-3-phosphate + Octadecenoyl-ACP → ACP + 1-octadec-11-enoyl-sn-glycerol 3-phosphate  (cytosol)
   Genes: RUMAL_RS15645 and RUMAL_RS10800

37. 1-octadec-7-enoyl-sn-glycerol 3-phosphate O-acyltransferase (n-C18:1), EC 2.3.1.51
   H+ + Octadecenoyl-ACP + 1-octadec-11-enoyl-sn-glycerol 3-phosphate → ACP + 1,2-dioctadec-11-enoyl-sn-glycerol 3-phosphate  (cytosol)
   Genes: RUMAL_RS05880

38. diacylglycerol kinase (n-C18:1), EC 2.7.1.107
   ATP + 1,2-Diacyl-sn-glycerol dioctadec-11-enoyl ⇌ ADP + 1,2-dioctadec-11-enoyl-sn-glycerol 3-phosphate  (cytosol)
   Genes: RUMAL_RS09305

39. CDP-diacylglycerol synthetase (n-C18:1), EC 2.7.7.41
   CTP + 1,2-dioctadec-11-enoyl-sn-glycerol 3-phosphate ⇌ PPi + H+ + CDP-1,2-dioctadec-11-enoylglycerol  (cytosol)
   Genes: RUMAL_RS10765

40. Phosphatidylserine syntase (n-C18:1), EC 2.7.8.8
   L-Serine + CDP-1,2-dioctadec-11-enoylglycerol → CMP + 2 H+ + phosphatidylserine dioctadec-11-enoyl  (cytosol)
   Genes: RUMAL_RS01700

41. Phosphatidylserine decarboxylase (n-C18:1), EC 4.1.1.65
   2 H+ + phosphatidylserine dioctadec-11-enoyl ⇌ CO2 + phosphatidylethanolamine dioctadec-11-enoyl  (cytosol)
   Genes: RUMAL_RS01690

42. Phosphatidylglycerol synthase (n-C14:1), EC 2.7.8.5
   Glycerol-3-phosphate + CDP-1,2-ditetradec-7-enoylglycerol ⇌ CMP + Phosphatidylglycerophosphate ditetradec-7-enoyl  (cytosol)
   Genes: RUMAL_RS11175

43. CTP:sn-glycerol-3-phosphate cytidylyltransferase, EC 2.7.7.39
   CTP + Glycerol-3-phosphate ⇌ PPi + CDPglycerol  (cytosol)
   Genes: RUMAL_RS18345 and RUMAL_RS04215
   KEGG R00856

44. Lysophospholipase L2 (2-acylglycerophosphotidate, n-C14:0), EC 3.1.1.5
   H2O + 2-tetradecanoyl-sn-glycerol 3-phosphate ⇌ 2 H+ + Glycerol-3-phosphate + Myristic acid  (cytosol)
   Genes: RUMAL_RS14830

45. glycerol-3-phosphate acyltransferase (C14:1), EC 2.3.1.15
   2 H+ + Glycerol-3-phosphate + Tetradecenoyl-ACP → ACP + 1-tetradec-7-enoyl-sn-glycerol 3-phosphate  (cytosol)
   Genes: RUMAL_RS15645 and RUMAL_RS10800

46. Lysophospholipase L1 (2-acylglycerophosphotidate, n-C14:1) (periplasm), EC 3.1.1.5
   H2O + 1-tetradec-7-enoyl-sn-glycerol 3-phosphate → 2 H+ + Glycerol-3-phosphate + tetradecenoate  (cytosol)
   Genes: RUMAL_RS14830

47. glycerol-3-phosphate acyltransferase (C16:1), EC 2.3.1.15
   2 H+ + Glycerol-3-phosphate + Hexadecenoyl-ACP → ACP + 1-hexadec-9-enoyl-sn-glycerol 3-phosphate  (cytosol)
   Genes: RUMAL_RS15645 and RUMAL_RS10800

48. 1-hexadec-7-enoyl-sn-glycerol 3-phosphate O-acyltransferase (n-C16:1), EC 2.3.1.51
   H+ + Hexadecenoyl-ACP + 1-hexadec-9-enoyl-sn-glycerol 3-phosphate → ACP + 1,2-dihexadec-9-enoyl-sn-glycerol 3-phosphate  (cytosol)
   Genes: RUMAL_RS05880

49. CDP-diacylglycerol synthetase (n-C16:1), EC 2.7.7.41
   CTP + 1,2-dihexadec-9-enoyl-sn-glycerol 3-phosphate ⇌ PPi + H+ + CDP-1,2-dihexadec-9-enoylglycerol  (cytosol)
   Genes: RUMAL_RS10765

50. Phosphatidylserine syntase (n-C16:1), EC 2.7.8.8
   L-Serine + CDP-1,2-dihexadec-9-enoylglycerol → CMP + 2 H+ + phosphatidylserine dihexadec-9-enoyl  (cytosol)
   Genes: RUMAL_RS01700

51. Phosphatidylserine decarboxylase (n-C16:1), EC 4.1.1.65
   2 H+ + phosphatidylserine dihexadec-9-enoyl ⇌ CO2 + phosphatidylethanolamine dihexadec-9enoyl  (cytosol)
   Genes: RUMAL_RS01690

52. Phosphatidylglycerol synthase (n-C16:1), EC 2.7.8.5
   Glycerol-3-phosphate + CDP-1,2-dihexadec-9-enoylglycerol ⇌ CMP + Phosphatidylglycerophosphate dihexadec-9-enoyl  (cytosol)
   Genes: RUMAL_RS11175

53. diacylglycerol kinase (n-C16:1), EC 2.7.1.107
   ATP + 1,2-Diacyl-sn-glycerol dihexadec-9-enoyl ⇌ ADP + 1,2-dihexadec-9-enoyl-sn-glycerol 3-phosphate  (cytosol)
   Genes: RUMAL_RS09305

54. Lysophospholipase L1 (2-acylglycerophosphotidate, n-C16:1) (periplasm), EC 3.1.1.5
   H2O + 1-hexadec-9-enoyl-sn-glycerol 3-phosphate ⇌ 2 H+ + Glycerol-3-phosphate + hexadecenoate  (cytosol)
   Genes: RUMAL_RS14830

55. glycerol-3-phosphate acyltransferase (C16:0), EC 2.3.1.15
   2 H+ + Glycerol-3-phosphate + Palmitoyl-ACP → ACP + 1-hexadecanoyl-sn-glycerol 3-phosphate  (cytosol)
   Genes: RUMAL_RS15645 and RUMAL_RS10800

56. 1-hexadecanoyl-sn-glycerol 3-phosphate O-acyltransferase (n-C16:0), EC 2.3.1.51
   H+ + Palmitoyl-ACP + 1-hexadecanoyl-sn-glycerol 3-phosphate → ACP + 1,2-dihexadecanoyl-sn-glycerol 3-phosphate  (cytosol)
   Genes: RUMAL_RS05880

57. diacylglycerol kinase (n-C16:0), EC 2.7.1.107
   ATP + 1,2-Diacyl-sn-glycerol dihexadecanoyl ⇌ ADP + 1,2-dihexadecanoyl-sn-glycerol 3-phosphate  (cytosol)
   Genes: RUMAL_RS09305

58. CDP-diacylglycerol synthetase (n-C16:0), EC 2.7.7.41
   CTP + 1,2-dihexadecanoyl-sn-glycerol 3-phosphate ⇌ PPi + H+ + CDP-1,2-dihexadecanoylglycerol  (cytosol)
   Genes: RUMAL_RS10765

59. Phosphatidylserine syntase (n-C16:0), EC 2.7.8.8
   L-Serine + CDP-1,2-dihexadecanoylglycerol → CMP + 2 H+ + phosphatidylserine dihexadecanoyl  (cytosol)
   Genes: RUMAL_RS01700

60. Phosphatidylserine decarboxylase (n-C16:0), EC 4.1.1.65
   2 H+ + phosphatidylserine dihexadecanoyl ⇌ CO2 + phosphatidylethanolamine dihexadecanoyl  (cytosol)
   Genes: RUMAL_RS01690

61. Lysophospholipase L1 (2-acylglycerophosphoglycerol, n-C16:1) (periplasm), EC 3.1.1.5
   H2O + 1-Acyl-sn-glycero-3-phosphoglycerol hexadec-9-enoyl ⇌ H+ + Glycerophosphoglycerol + hexadecenoate  (cytosol)
   Genes: RUMAL_RS14830

62. Lysophospholipase L2 (2-acylglycerophosphoglycerol, n-C12:0), EC 3.1.1.5
   H2O + 2-Acyl-sn-glycero-3-phosphoglycerol dodecanoyl ⇌ H+ + ddca + Glycerophosphoglycerol  (cytosol)
   Genes: RUMAL_RS14830

63. Lysophospholipase L1 (2-acylglycerophosphoethanolamine, n-C12:0) (periplasm), EC 3.1.1.5
   H2O + 1-Acyl-sn-glycero-3-phosphoethanolamine dodecanoyl ⇌ H+ + Glycerophosphoethanolamine + ddca  (cytosol)
   Genes: RUMAL_RS14830

64. Lysophospholipase L2 (2-acylglycerophosphoethanolamine, n-C18:1), EC 3.1.1.5
   H2O + 2-Acyl-sn-glycero-3-phosphoethanolamine octadec-11-enoyl ⇌ H+ + Glycerophosphoethanolamine + octadecenoate  (cytosol)
   Genes: RUMAL_RS14830

65. Lysophospholipase L2 (2-acylglycerophosphoethanolamine, n-C14:0), EC 3.1.1.5
   H2O + 2-Acyl-sn-glycero-3-phosphoethanolamine tetradecanoyl ⇌ H+ + Glycerophosphoethanolamine + Myristic acid  (cytosol)
   Genes: RUMAL_RS14830

66. Lysophospholipase L2 (2-acylglycerophosphoethanolamine, n-C18:0), EC 3.1.1.5
   H2O + 2-Acyl-sn-glycero-3-phosphoethanolamine (n-C18:0) ⇌ H+ + Glycerophosphoethanolamine + ocdca  (cytosol)
   Genes: RUMAL_RS14830

67. Lysophospholipase L1 (2-acylglycerophosphoethanolamine, n-C14:0) (periplasm), EC 3.1.1.5
   H2O + 1-Acyl-sn-glycero-3-phosphoethanolamine tetradecanoyl ⇌ H+ + Glycerophosphoethanolamine + Myristic acid  (cytosol)
   Genes: RUMAL_RS14830

68. Lysophospholipase L1 (2-acylglycerophosphoethanolamine, n-C16:0) (periplasm), EC 3.1.1.5
   H2O + 1-Acyl-sn-glycero-3-phosphoethanolamine hexadecanoyl ⇌ H+ + Palmitate + Glycerophosphoethanolamine  (cytosol)
   Genes: RUMAL_RS14830

69. Lysophospholipase L1 (2-acylglycerophosphoglycerol, n-C16:0) (periplasm), EC 3.1.1.5
   H2O + 1-Acyl-sn-glycero-3-phosphoglycerol hexadecanoyl ⇌ H+ + Palmitate + Glycerophosphoglycerol  (cytosol)
   Genes: RUMAL_RS14830

70. Lysophospholipase L2 (2-acylglycerophosphoglycerol, n-C16:0), EC 3.1.1.5
   H2O + 2-Acyl-sn-glycero-3-phosphoglycerol hexadecanoyl ⇌ H+ + Palmitate + Glycerophosphoglycerol  (cytosol)
   Genes: RUMAL_RS14830

71. Lysophospholipase L1 (2-acylglycerophosphoglycerol, n-C18:0) (periplasm), EC 3.1.1.5
   H2O + 1-Acyl-sn-glycero-3-phosphoglycerol octadecanoyl ⇌ H+ + ocdca + Glycerophosphoglycerol  (cytosol)
   Genes: RUMAL_RS14830

72. Lysophospholipase L2 (2-acylglycerophosphoglycerol, n-C18:0), EC 3.1.1.5
   H2O + 2-Acyl-sn-glycero-3-phosphoglycerol octadecanoyl ⇌ H+ + ocdca + Glycerophosphoglycerol  (cytosol)
   Genes: RUMAL_RS14830

73. Lysophospholipase L1 (2-acylglycerophosphoglycerol, n-C14:1) (periplasm), EC 3.1.1.5
   H2O + 1-Acyl-sn-glycero-3-phosphoglycerol tetradec-7-enoyl ⇌ H+ + Glycerophosphoglycerol + tetradecenoate  (cytosol)
   Genes: RUMAL_RS14830

74. Lysophospholipase L2 (2-acylglycerophosphoglycerol, n-C14:0), EC 3.1.1.5
   H2O + 2-Acyl-sn-glycero-3-phosphoglycerol tetradecanoyl ⇌ H+ + Glycerophosphoglycerol + Myristic acid  (cytosol)
   Genes: RUMAL_RS14830

75. Lysophospholipase L2 (2-acylglycerophosphoglycerol, n-C18:1), EC 3.1.1.5
   H2O + 2-Acyl-sn-glycero-3-phosphoglycerol octadec-11-enoyl ⇌ H+ + Glycerophosphoglycerol + octadecenoate  (cytosol)
   Genes: RUMAL_RS14830

76. Lysophospholipase L1 (2-acylglycerophosphoglycerol, n-C12:0) (periplasm), EC 3.1.1.5
   H2O + 1-Acyl-sn-glycero-3-phosphoglycerol dodecanoyl ⇌ H+ + ddca + Glycerophosphoglycerol  (cytosol)
   Genes: RUMAL_RS14830

77. Lysophospholipase L1 (2-acylglycerophosphoglycerol, n-C14:0) (periplasm), EC 3.1.1.5
   H2O + 1-Acyl-sn-glycero-3-phosphoglycerol tetradecanoyl ⇌ H+ + Glycerophosphoglycerol + Myristic acid  (cytosol)
   Genes: RUMAL_RS14830

78. Lysophospholipase L1 (2-acylglycerophosphoglycerol, n-C18:1) (periplasm), EC 3.1.1.5
   H2O + 1-Acyl-sn-glycero-3-phosphoglycerol octadec-11-enoyl ⇌ H+ + Glycerophosphoglycerol + octadecenoate  (cytosol)
   Genes: RUMAL_RS14830

79. Lysophospholipase L2 (2-acylglycerophosphoglycerol, n-C16:1), EC 3.1.1.5
   H2O + 2-Acyl-sn-glycero-3-phosphoglycerol hexadec-9-enoyl ⇌ H+ + Glycerophosphoglycerol + hexadecenoate  (cytosol)
   Genes: RUMAL_RS14830

80. Lysophospholipase L2 (2-acylglycerophosphoethanolamine, n-C16:1), EC 3.1.1.5
   H2O + 2-Acyl-sn-glycero-3-phosphoethanolamine hexadec-9-enoyl ⇌ H+ + Glycerophosphoethanolamine + hexadecenoate  (cytosol)
   Genes: RUMAL_RS14830

81. Lysophospholipase L1 (2-acylglycerophosphoethanolamine, n-C14:1) (periplasm), EC 3.1.1.5
   H2O + 1-Acyl-sn-glycero-3-phosphoethanolamine tetradec-7-enoyl ⇌ H+ + Glycerophosphoethanolamine + tetradecenoate  (cytosol)
   Genes: RUMAL_RS14830

82. 1-tetradec-7-enoyl-sn-glycerol 3-phosphate O-acyltransferase (n-C14:1), EC 2.3.1.51
   H+ + Tetradecenoyl-ACP + 1-tetradec-7-enoyl-sn-glycerol 3-phosphate → ACP + 1,2-ditetradec-7-enoyl-sn-glycerol 3-phosphate  (cytosol)
   Genes: RUMAL_RS05880

83. diacylglycerol kinase (n-C14:1), EC 2.7.1.107
   ATP + 1,2-Diacyl-sn-glycerol ditetradec-7-enoyl ⇌ ADP + 1,2-ditetradec-7-enoyl-sn-glycerol 3-phosphate  (cytosol)
   Genes: RUMAL_RS09305

84. CDP-diacylglycerol synthetase (n-C14:1), EC 2.7.7.41
   CTP + 1,2-ditetradec-7-enoyl-sn-glycerol 3-phosphate ⇌ PPi + H+ + CDP-1,2-ditetradec-7-enoylglycerol  (cytosol)
   Genes: RUMAL_RS10765

85. Phosphatidylserine syntase (n-C14:1), EC 2.7.8.8
   L-Serine + CDP-1,2-ditetradec-7-enoylglycerol → CMP + 2 H+ + phosphatidylserine ditetradec-7-enoyl  (cytosol)
   Genes: RUMAL_RS01700

86. Phosphatidylserine decarboxylase (n-C14:1), EC 4.1.1.65
   2 H+ + phosphatidylserine ditetradec-7-enoyl ⇌ CO2 + phosphatidylethanolamine ditetradec-7-enoyl  (cytosol)
   Genes: RUMAL_RS01690

87. 1-octadecanoyl-sn-glycerol 3-phosphate O-acyltransferase (n-C18:0), EC 2.3.1.51
   2 H+ + Octadecanoyl-ACP + 1-octadecanoyl-sn-glycerol 3-phosphate → ACP + 1,2-dioctadecanoyl-sn-glycerol 3-phosphate  (cytosol)
   Genes: RUMAL_RS05880

88. CDP-diacylglycerol synthetase (n-C18:0), EC 2.7.7.41
   CTP + 1,2-dioctadecanoyl-sn-glycerol 3-phosphate ⇌ PPi + H+ + CDP-1,2-dioctadecanoylglycerol  (cytosol)
   Genes: RUMAL_RS10765

89. Phosphatidylserine syntase (n-C18:0), EC 2.7.8.8
   L-Serine + CDP-1,2-dioctadecanoylglycerol → CMP + 2 H+ + phosphatidylserine dioctadecanoyl  (cytosol)
   Genes: RUMAL_RS01700

90. Phosphatidylserine decarboxylase (n-C18:0), EC 4.1.1.65
   2 H+ + phosphatidylserine dioctadecanoyl ⇌ CO2 + phosphatidylethanolamine dioctadecanoyl  (cytosol)
   Genes: RUMAL_RS01690

91. diacylglycerol kinase (n-C18:0), EC 2.7.1.107
   ATP + 1,2-Diacyl-sn-glycerol dioctadecanoyl ⇌ ADP + 1,2-dioctadecanoyl-sn-glycerol 3-phosphate  (cytosol)
   Genes: RUMAL_RS09305

92. Lysophospholipase L2 (2-acylglycerophosphoglycerol, n-C14:1), EC 3.1.1.5
   H2O + 2-Acyl-sn-glycero-3-phosphoglycerol tetradec-7-enoyl → H+ + Glycerophosphoglycerol + tetradecenoate  (cytosol)
   Genes: RUMAL_RS14830

93. Lysophospholipase L2 (2-acylglycerophosphoethanolamine, n-C14:1), EC 3.1.1.5
   H2O + 2-Acyl-sn-glycero-3-phosphoethanolamine tetradec-7-enoyl → H+ + Glycerophosphoethanolamine + tetradecenoate  (cytosol)
   Genes: RUMAL_RS14830

94. Lysophospholipase L1 (2-acylglycerophosphoethanolamine, n-C18:0) (periplasm), EC 3.1.1.5
   H2O + H+ + L-2-Lysophosphatidylethanolamine → Glycerophosphoethanolamine + ocdca  (cytosol)
   Genes: RUMAL_RS14830

95. Lysophospholipase L2 (2-acylglycerophosphotidate, n-C14:1), EC 3.1.1.5
   H2O + 2-tetradec-7-enoyl-sn-glycerol 3-phosphate → 2 H+ + Glycerol-3-phosphate + tetradecenoate  (cytosol)
   Genes: RUMAL_RS14830

Genes: RUMAL_RS14830, RUMAL_RS05880, RUMAL_RS09305, RUMAL_RS10765, RUMAL_RS01700, RUMAL_RS01690, RUMAL_RS10790, RUMAL_RS15645, RUMAL_RS10800, RUMAL_RS11175, RUMAL_RS18345, RUMAL_RS04215

Subsystem: Glycerophospholipid metabolism